A KEGG organism pathway
Organism: Rhodococcus sp. B7740 (Prokaryotes > Bacteria > Actinomycetota > Rhodococcus)
Genes are placed on KEGG's reference pathway by orthology. The organism may not use every step.

Reaction sequence 1:
(1) Palmitoyl-CoA => trans-Hexadec-2-enoyl-CoA. Palmitoyl-CoA + FAD <=> trans-Hexadec-2-enoyl-CoA + FADH2 (R01279, EC 1.3.3.6, 1.3.8.7, 1.3.8.8). Catalysed by acyl-CoA oxidase: NY08_4763; acyl-CoA dehydrogenase: NY08_1596, NY08_4916, NY08_1390, NY08_4349, NY08_2143, NY08_4018, NY08_2886, NY08_2081, NY08_4214; long-chain-acyl-CoA dehydrogenase: NY08_1274.
(2) trans-Hexadec-2-enoyl-CoA <=> (S)-3-Hydroxyhexadecanoyl-CoA. (S)-3-Hydroxyhexadecanoyl-CoA <=> trans-Hexadec-2-enoyl-CoA + H2O (R04738, EC 4.2.1.17). Catalysed by enoyl-CoA hydratase: NY08_234, NY08_1542; 3-hydroxyacyl-CoA dehydrogenase / enoyl-CoA hydratase / 3-hydroxybutyryl-CoA epimerase: NY08_4178, NY08_2153, NY08_4016; enoyl-CoA hydratase: NY08_3427.
(3) (S)-3-Hydroxyhexadecanoyl-CoA <=> 3-Oxopalmitoyl-CoA. (S)-3-Hydroxyhexadecanoyl-CoA + NAD+ <=> 3-Oxopalmitoyl-CoA + NADH + H+ (R04737, EC 1.1.1.35). Catalysed by 3-hydroxyacyl-CoA dehydrogenase: NY08_2071; 3-hydroxyacyl-CoA dehydrogenase / enoyl-CoA hydratase / 3-hydroxybutyryl-CoA epimerase: NY08_4178, NY08_2153, NY08_4016.
(4) 3-Oxopalmitoyl-CoA <=> Tetradecanoyl-CoA + Acetyl-CoA. Tetradecanoyl-CoA + Acetyl-CoA <=> CoA + 3-Oxopalmitoyl-CoA (R03991, EC 2.3.1.16). Catalysed by acetyl-CoA acyltransferase: NY08_1204, NY08_3143, NY08_2184.
(5) Tetradecanoyl-CoA => trans-Tetradec-2-enoyl-CoA. Tetradecanoyl-CoA + FAD <=> trans-Tetradec-2-enoyl-CoA + FADH2 (R03990, EC 1.3.3.6, 1.3.8.7, 1.3.8.8). Catalysed by acyl-CoA oxidase: NY08_4763; acyl-CoA dehydrogenase: NY08_1596, NY08_4916, NY08_1390, NY08_4349, NY08_2143, NY08_4018, NY08_2886, NY08_2081, NY08_4214; long-chain-acyl-CoA dehydrogenase: NY08_1274.
(6) trans-Tetradec-2-enoyl-CoA <=> (S)-3-Hydroxytetradecanoyl-CoA. (S)-3-Hydroxytetradecanoyl-CoA <=> trans-Tetradec-2-enoyl-CoA + H2O (R04740, EC 4.2.1.17). Catalysed by enoyl-CoA hydratase: NY08_234, NY08_1542; 3-hydroxyacyl-CoA dehydrogenase / enoyl-CoA hydratase / 3-hydroxybutyryl-CoA epimerase: NY08_4178, NY08_2153, NY08_4016; enoyl-CoA hydratase: NY08_3427.
(7) (S)-3-Hydroxytetradecanoyl-CoA <=> 3-Oxotetradecanoyl-CoA. (S)-3-Hydroxytetradecanoyl-CoA + NAD+ <=> 3-Oxotetradecanoyl-CoA + NADH (R04739, EC 1.1.1.35). Catalysed by 3-hydroxyacyl-CoA dehydrogenase: NY08_2071; 3-hydroxyacyl-CoA dehydrogenase / enoyl-CoA hydratase / 3-hydroxybutyryl-CoA epimerase: NY08_4178, NY08_2153, NY08_4016.
(8) 3-Oxotetradecanoyl-CoA <=> Lauroyl-CoA + Acetyl-CoA. Lauroyl-CoA + Acetyl-CoA <=> CoA + 3-Oxotetradecanoyl-CoA (R03858, EC 2.3.1.16). Catalysed by acetyl-CoA acyltransferase: NY08_1204, NY08_3143, NY08_2184.
(9) Lauroyl-CoA => 2-trans-Dodecenoyl-CoA. Lauroyl-CoA + FAD <=> 2-trans-Dodecenoyl-CoA + FADH2 (R03857, EC 1.3.3.6, 1.3.8.7, 1.3.8.8). Catalysed by acyl-CoA oxidase: NY08_4763; acyl-CoA dehydrogenase: NY08_1596, NY08_4916, NY08_1390, NY08_4349, NY08_2143, NY08_4018, NY08_2886, NY08_2081, NY08_4214; long-chain-acyl-CoA dehydrogenase: NY08_1274.
(10) 2-trans-Dodecenoyl-CoA <=> (S)-3-Hydroxydodecanoyl-CoA. (S)-3-Hydroxydodecanoyl-CoA <=> 2-trans-Dodecenoyl-CoA + H2O (R04170, EC 4.2.1.17). Catalysed by enoyl-CoA hydratase: NY08_234, NY08_1542; 3-hydroxyacyl-CoA dehydrogenase / enoyl-CoA hydratase / 3-hydroxybutyryl-CoA epimerase: NY08_4178, NY08_2153, NY08_4016; enoyl-CoA hydratase: NY08_3427.
(11) (S)-3-Hydroxydodecanoyl-CoA <=> 3-Oxododecanoyl-CoA. (S)-3-Hydroxydodecanoyl-CoA + NAD+ <=> 3-Oxododecanoyl-CoA + NADH + H+ (R04741, EC 1.1.1.35). Catalysed by 3-hydroxyacyl-CoA dehydrogenase: NY08_2071; 3-hydroxyacyl-CoA dehydrogenase / enoyl-CoA hydratase / 3-hydroxybutyryl-CoA epimerase: NY08_4178, NY08_2153, NY08_4016.
(12) 3-Oxododecanoyl-CoA <=> Decanoyl-CoA + Acetyl-CoA. Decanoyl-CoA + Acetyl-CoA <=> CoA + 3-Oxododecanoyl-CoA (R04742, EC 2.3.1.16). Catalysed by acetyl-CoA acyltransferase: NY08_1204, NY08_3143, NY08_2184.
(13) Decanoyl-CoA => trans-Dec-2-enoyl-CoA. Decanoyl-CoA + FAD <=> trans-Dec-2-enoyl-CoA + FADH2 (R04754, EC 1.3.3.6, 1.3.8.7, 1.3.8.8). Catalysed by acyl-CoA oxidase: NY08_4763; acyl-CoA dehydrogenase: NY08_1596, NY08_4916, NY08_1390, NY08_4349, NY08_2143, NY08_4018, NY08_2886, NY08_2081, NY08_4214; long-chain-acyl-CoA dehydrogenase: NY08_1274.
(14) trans-Dec-2-enoyl-CoA <=> (S)-Hydroxydecanoyl-CoA. (S)-Hydroxydecanoyl-CoA <=> trans-Dec-2-enoyl-CoA + H2O (R04744, EC 4.2.1.17). Catalysed by enoyl-CoA hydratase: NY08_234, NY08_1542; 3-hydroxyacyl-CoA dehydrogenase / enoyl-CoA hydratase / 3-hydroxybutyryl-CoA epimerase: NY08_4178, NY08_2153, NY08_4016; enoyl-CoA hydratase: NY08_3427.
(15) (S)-Hydroxydecanoyl-CoA <=> 3-Oxodecanoyl-CoA. (S)-Hydroxydecanoyl-CoA + NAD+ <=> 3-Oxodecanoyl-CoA + NADH + H+ (R04743, EC 1.1.1.35). Catalysed by 3-hydroxyacyl-CoA dehydrogenase: NY08_2071.
(16) 3-Oxodecanoyl-CoA <=> Octanoyl-CoA + Acetyl-CoA. Octanoyl-CoA + Acetyl-CoA <=> CoA + 3-Oxodecanoyl-CoA (R03778, EC 2.3.1.16). Catalysed by acetyl-CoA acyltransferase: NY08_1204, NY08_3143, NY08_2184.
(17) Octanoyl-CoA => trans-Oct-2-enoyl-CoA. Octanoyl-CoA + FAD <=> trans-Oct-2-enoyl-CoA + FADH2 (R03777, EC 1.3.3.6, 1.3.8.7, 1.3.8.8). Catalysed by acyl-CoA oxidase: NY08_4763; acyl-CoA dehydrogenase: NY08_1596, NY08_4916, NY08_1390, NY08_4349, NY08_2143, NY08_4018, NY08_2886, NY08_2081, NY08_4214; long-chain-acyl-CoA dehydrogenase: NY08_1274.
(18) trans-Oct-2-enoyl-CoA <=> (S)-3-Hydroxyoctanoyl-CoA. (S)-3-Hydroxyoctanoyl-CoA <=> trans-Oct-2-enoyl-CoA + H2O (R04746, EC 4.2.1.17). Catalysed by enoyl-CoA hydratase: NY08_234, NY08_1542; 3-hydroxyacyl-CoA dehydrogenase / enoyl-CoA hydratase / 3-hydroxybutyryl-CoA epimerase: NY08_4178, NY08_2153, NY08_4016; enoyl-CoA hydratase: NY08_3427.
(19) (S)-3-Hydroxyoctanoyl-CoA <=> 3-Oxooctanoyl-CoA. (S)-3-Hydroxyoctanoyl-CoA + NAD+ <=> 3-Oxooctanoyl-CoA + NADH + H+ (R04745, EC 1.1.1.35). Catalysed by 3-hydroxyacyl-CoA dehydrogenase: NY08_2071; 3-hydroxyacyl-CoA dehydrogenase / enoyl-CoA hydratase / 3-hydroxybutyryl-CoA epimerase: NY08_4178, NY08_2153, NY08_4016.
(20) 3-Oxooctanoyl-CoA <=> Hexanoyl-CoA + Acetyl-CoA. Hexanoyl-CoA + Acetyl-CoA <=> CoA + 3-Oxooctanoyl-CoA (R04747, EC 2.3.1.16). Catalysed by acetyl-CoA acyltransferase: NY08_1204, NY08_3143, NY08_2184.
(21) Hexanoyl-CoA => trans-Hex-2-enoyl-CoA. Hexanoyl-CoA + FAD <=> trans-Hex-2-enoyl-CoA + FADH2 (R04751, EC 1.3.3.6, 1.3.8.7, 1.3.8.8). Catalysed by acyl-CoA oxidase: NY08_4763; acyl-CoA dehydrogenase: NY08_1596, NY08_4916, NY08_1390, NY08_4349, NY08_2143, NY08_4018, NY08_2886, NY08_2081, NY08_4214; long-chain-acyl-CoA dehydrogenase: NY08_1274.
(22) trans-Hex-2-enoyl-CoA <=> (S)-Hydroxyhexanoyl-CoA. (S)-Hydroxyhexanoyl-CoA <=> trans-Hex-2-enoyl-CoA + H2O (R04749, EC 4.2.1.17). Catalysed by enoyl-CoA hydratase: NY08_234, NY08_1542; 3-hydroxyacyl-CoA dehydrogenase / enoyl-CoA hydratase / 3-hydroxybutyryl-CoA epimerase: NY08_4178, NY08_2153, NY08_4016.
(23) (S)-Hydroxyhexanoyl-CoA <=> 3-Oxohexanoyl-CoA. (S)-Hydroxyhexanoyl-CoA + NAD+ <=> 3-Oxohexanoyl-CoA + NADH + H+ (R04748, EC 1.1.1.35). Catalysed by 3-hydroxyacyl-CoA dehydrogenase: NY08_2071; 3-hydroxyacyl-CoA dehydrogenase / enoyl-CoA hydratase / 3-hydroxybutyryl-CoA epimerase: NY08_4178, NY08_2153, NY08_4016.
(24) 3-Oxohexanoyl-CoA <=> Butanoyl-CoA + Acetyl-CoA. Acetyl-CoA + Butanoyl-CoA <=> CoA + 3-Oxohexanoyl-CoA (R01177, EC 2.3.1.16, 2.3.1.9). Catalysed by acetyl-CoA C-acetyltransferase: NY08_4177, NY08_2152, NY08_3981, NY08_4017, NY08_4895, NY08_2272, NY08_3188, NY08_390, NY08_1980, NY08_276; acetyl-CoA acyltransferase: NY08_1204, NY08_3143, NY08_2184.
(25) Butanoyl-CoA => Crotonoyl-CoA. Butanoyl-CoA + FAD <=> FADH2 + Crotonoyl-CoA (R01175, EC 1.3.3.6, 1.3.8.7). Catalysed by acyl-CoA oxidase: NY08_4763; acyl-CoA dehydrogenase: NY08_1596, NY08_4916, NY08_1390, NY08_4349, NY08_2143, NY08_4018, NY08_2886, NY08_2081, NY08_4214.
(26) Crotonoyl-CoA <=> (S)-3-Hydroxybutanoyl-CoA. (S)-3-Hydroxybutanoyl-CoA <=> Crotonoyl-CoA + H2O (R03026, EC 4.2.1.17). Catalysed by enoyl-CoA hydratase: NY08_234, NY08_1542; 3-hydroxyacyl-CoA dehydrogenase / enoyl-CoA hydratase / 3-hydroxybutyryl-CoA epimerase: NY08_4178, NY08_2153, NY08_4016; enoyl-CoA hydratase: NY08_3427.
(27) (S)-3-Hydroxybutanoyl-CoA <=> Acetoacetyl-CoA. (S)-3-Hydroxybutanoyl-CoA + NAD+ <=> Acetoacetyl-CoA + NADH + H+ (R01975, EC 1.1.1.35). Catalysed by 3-hydroxyacyl-CoA dehydrogenase: NY08_2071; 3-hydroxyacyl-CoA dehydrogenase / enoyl-CoA hydratase / 3-hydroxybutyryl-CoA epimerase: NY08_4178, NY08_2153, NY08_4016.
(28) Acetoacetyl-CoA <=> Acetyl-CoA. 2 Acetyl-CoA <=> CoA + Acetoacetyl-CoA (R00238, EC 2.3.1.16, 2.3.1.9). Catalysed by acetyl-CoA C-acetyltransferase: NY08_4177, NY08_2152, NY08_3981, NY08_4017, NY08_4895, NY08_2272, NY08_3188, NY08_390, NY08_1980, NY08_276; acetyl-CoA acyltransferase: NY08_1204, NY08_3143, NY08_2184.

Further reactions:
* Hexadecanoic acid <=> Palmitoyl-CoA. ATP + Hexadecanoic acid + CoA <=> AMP + Palmitoyl-CoA + Diphosphate (R01280, EC 6.2.1.3). Catalysed by long-chain-fatty-acid---CoA ligase: NY08_4898, NY08_667, NY08_5114, NY08_2079, NY08_2228.
* (S)-3-Hydroxybutanoyl-CoA <=> (R)-3-Hydroxybutanoyl-CoA (R03276, EC 5.1.2.3). Catalysed by 3-hydroxyacyl-CoA dehydrogenase / enoyl-CoA hydratase / 3-hydroxybutyryl-CoA epimerase: NY08_4178, NY08_2153, NY08_4016.
* Glutaryl-CoA => Crotonoyl-CoA. Glutaryl-CoA + FAD <=> FADH2 + Crotonoyl-CoA + CO2 (R02487, EC 1.3.8.6). Catalysed by glutaryl-CoA dehydrogenase: NY08_1777, NY08_1977.
* Primary alcohol <=> Aldehyde. Primary alcohol + NAD+ <=> Aldehyde + NADH + H+ (R00623, EC 1.1.1.1). Catalysed by alcohol dehydrogenase, propanol-preferring: NY08_2140, NY08_2946.
* Fatty acid => omega-Hydroxy fatty acid. Fatty acid + Oxygen + 2 Reduced rubredoxin + 2 H+ <=> omega-Hydroxy fatty acid + 2 Oxidized rubredoxin + H2O (R01347, EC 1.14.15.3). Catalysed by alkane 1-monooxygenase: NY08_3436, NY08_1675, NY08_2959.
* Oxidized rubredoxin => Reduced rubredoxin. 2 Reduced rubredoxin + NAD+ + H+ <=> 2 Oxidized rubredoxin + NADH (R02000, EC 1.18.1.3). Catalysed by 3-phenylpropionate/trans-cinnamate dioxygenase ferredoxin reductase component: NY08_167, NY08_2962, NY08_3113.
* Reduced rubredoxin + Alkane => Primary alcohol + Oxidized rubredoxin. Alkane + 2 Reduced rubredoxin + Oxygen + 2 H+ <=> 2 Oxidized rubredoxin + Primary alcohol + H2O (R02281, EC 1.14.15.3). Catalysed by alkane 1-monooxygenase: NY08_3436, NY08_1675, NY08_2959.

Name of this pathway: Fatty acid degradation - Rhodococcus sp. B7740
KEGG pathway rhb00071
Class: Metabolism > Lipid metabolism

Modules complete in this genome:
* beta-Oxidation, acyl-CoA synthesis (M00086)
* beta-Oxidation (M00087)
